Ubiquinone and other terpenoid-quinone biosynthesis in an organism or community that the file does not name
Subsystem of MEint1953 (celawson87/reverseEcology), a genome-scale metabolic model of an organism or community that the file does not name. It holds 6 reactions and 10 genes.
The model file names no subsystems; reactions are grouped by the subsystem or pathway that their identifiers have in BiGG, VMH, KEGG or MetaCyc, so a group may be only a fragment of its pathway.

reaction | equation | compartment | EC | gene rule | PMID
Chorismate hydroxymutase | Chorismate <-> Isochorismate | cytosol | 5.4.4.2, 5.4.99.6 | MEint1953_CDS_3532 or MEint1953_CDS_3532 | -
2-succinyl-5-enolpyruvyl-6-hydroxy-3-cyclohexene-1-carboxylate | H+ + 2-Oxoglutarate + Isochorismate -> 2-Succinyl-5-enolpyruvyl-6-hydroxy-3-cyclohexene-1-carboxylate + CO2 | cytosol | 2.2.1.9 | MEint1953_CDS_3531 | -
L-Tyrosine:2-oxoglutarate aminotransferase | L-Tyrosine + 2-Oxoglutarate <-> p-hydroxyphenylpyruvate + L-Glutamate | cytosol | 2.6.1.1, 2.6.1.5, 2.6.1.57 | MEint1953_CDS_3546 and unknown gene | -
O-Succinylbenzoate:CoA ligase (AMP-forming) | H+ + ATP + CoA + Succinylbenzoate -> PPi + Succinylbenzoyl-CoA + AMP | cytosol | 6.2.1.26 | MEint1953_CDS_3527 or MEint1953_CDS_3980 | -
rxn05024 | H+ + Succinylbenzoyl-CoA -> 1,4-Dihydroxy-2-naphthoyl-CoA + H2O | cytosol | 4.1.3.36 | MEint1953_CDS_3528 or MEint1953_CDS_3981 | -
rxn03394 | H+ + O2 + NADPH + 2-Octaprenylphenol -> NADP + H2O + 2-Octaprenyl-6-hydroxyphenol | cytosol | 1.14.13.- | MEint1953_CDS_4042 or MEint1953_CDS_3839 or MEint1953_CDS_2580 | -

Genes: MEint1953_CDS_3532, MEint1953_CDS_3546, MEint1953_CDS_3531, MEint1953_CDS_3528, MEint1953_CDS_3981, MEint1953_CDS_3527, MEint1953_CDS_3980, MEint1953_CDS_4042, MEint1953_CDS_3839, MEint1953_CDS_2580